A KEGG organism pathway
Organism: Microbacterium sp. BH-3-3-3 (Prokaryotes > Bacteria > Actinomycetota > Microbacterium)
Projected from a reference pathway through KEGG orthologs, so not all of it need apply to this organism.

Interactions and regulation (reference wiring, genes placed by orthology):
* BJP65_04860 [ptsI] activates BJP65_04855 [ptsH]/BJP65_16015 [ptsH] by phosphorylation.
* BJP65_04855 [ptsH]/BJP65_16015 [ptsH] activates BJP65_10515 [bglF]/BJP65_10525 [bglF], BJP65_04850 [celA] and BJP65_04870 [cmtB]/BJP65_04865 [mtlA] by phosphorylation.
* BJP65_10515 [bglF]/BJP65_10525 [bglF] is linked to Arbutin 6-phosphate/Salicin 6-phosphate (relation type not given).
* BJP65_04870 [cmtB]/BJP65_04865 [mtlA] is linked to D-Mannitol 1-phosphate (relation type not given).
* BJP65_04850 [celA] is linked to N,N'-Diacetylchitobiose 6'-phosphate/6-Phospho-beta-D-glucosyl-(1,4)-D-glucose (relation type not given).
* BJP65_04855 [ptsH]/BJP65_16015 [ptsH] activates BJP65_16010 [fruA] by phosphorylation.
* BJP65_16005 [fruK]/BJP65_11775 [fruK] is linked to beta-D-Fructose 1,6-bisphosphate (relation type not given).
* Arbutin/Salicin is linked to BJP65_10515 [bglF]/BJP65_10525 [bglF] (relation type not given).
* Mannitol is linked to BJP65_04870 [cmtB]/BJP65_04865 [mtlA] (relation type not given).
* Cellobiose/Chitobiose is linked to BJP65_04850 [celA] (relation type not given).

Genes:
* BJP65_04860: phosphoenolpyruvate--protein phosphotransferase [K08483; EC 2.7.3.9]
* BJP65_04855: phosphotransferase [K02784]
* BJP65_16015: phosphotransferase [K02784]
* BJP65_10515: PTS beta-glucoside transporter subunit EIIBCA [K02757; EC 2.7.1.-]
* BJP65_10525: PTS beta-glucoside transporter subunit EIIBCA [K02757; EC 2.7.1.-]
* BJP65_04870: PTS mannitol transporter subunit IIA [K02798; EC 2.7.1.197]
* BJP65_04865: PTS mannitol transporter subunit IIB [K02800; EC 2.7.1.197]
* BJP65_04850: PTS sugar transporter [K02760; EC 2.7.1.196, 2.7.1.205]
* BJP65_16010: PTS lactose transporter subunit IIC [K02770; EC 2.7.1.202]
* BJP65_16005: 1-phosphofructokinase [K00882; EC 2.7.1.56]
* BJP65_11775: hypothetical protein [K00882; EC 2.7.1.56]

The pathway described above: Phosphotransferase system (PTS) - Microbacterium sp. BH-3-3-3
KEGG pathway mih02060
Class: Environmental Information Processing > Membrane transport
